Histidine metabolism in an organism or community that the file does not name
Subsystem of GCF_964252475.1 (pascalaldo/bigg_models_data), a genome-scale metabolic model of an organism or community that the file does not name. It holds 10 reactions and 13 genes.
The model file names no subsystems; reactions are grouped by the subsystem or pathway that their identifiers have in BiGG, VMH, KEGG or MetaCyc, so a group may be only a fragment of its pathway.

1. Phosphoribosylpyrophosphate synthetase (PRPPS), EC 2.7.6.1
   ATP + Alpha-D-Ribose 5-phosphate <-> AMP + H+ + 5-Phospho-alpha-D-ribose 1-diphosphate  (cytosol)
   Genes: CLOINNGCF_964252475_20190

2. ATP phosphoribosyltransferase (ATPPRT), EC 2.4.2.17
   ATP + 5-Phospho-alpha-D-ribose 1-diphosphate -> Diphosphate + 1-(5-Phosphoribosyl)-ATP  (cytosol)
   Genes: CLOINNGCF_964252475_16965

3. Phosphoribosyl-ATP pyrophosphatase (PRATPP), EC 3.6.1.31
   H2O + 1-(5-Phosphoribosyl)-ATP -> H+ + Diphosphate + 1-(5-Phosphoribosyl)-AMP  (cytosol)
   Genes: CLOINNGCF_964252475_17005

4. Phosphoribosyl-AMP cyclohydrolase (PRAMPC), EC 3.5.4.19
   H2O + 1-(5-Phosphoribosyl)-AMP -> 1-(5-Phosphoribosyl)-5-[(5-phosphoribosylamino)methylideneamino]imidazole-4-carboxamide  (cytosol)
   Genes: CLOINNGCF_964252475_17000 or CLOINNGCF_964252475_17005

5. 1-(5-phosphoribosyl)-5-[(5-phosphoribosylamino)methylideneamino)imidazole-4-carboxamide isomerase (PRMICI), EC 5.3.1.16
   1-(5-Phosphoribosyl)-5-[(5-phosphoribosylamino)methylideneamino]imidazole-4-carboxamide <-> 5-[(5-phospho-1-deoxyribulos-1-ylamino)methylideneamino]-1-(5-phosphoribosyl)imidazole-4-carboxamide  (cytosol)
   Genes: CLOINNGCF_964252475_16990

6. Imidazole-glycerol-3-phosphate synthase (IG3PS), EC 2.4.2.-, 4.1.3.-
   L-Glutamine + 5-[(5-phospho-1-deoxyribulos-1-ylamino)methylideneamino]-1-(5-phosphoribosyl)imidazole-4-carboxamide -> 5-Amino-1-(5-Phospho-D-ribosyl)imidazole-4-carboxamide + D-erythro-1-(Imidazol-4-yl)glycerol 3-phosphate + L-Glutamate + H+  (cytosol)
   Genes: CLOINNGCF_964252475_16995 or (CLOINNGCF_964252475_16985 and CLOINNGCF_964252475_16995)

7. Imidazoleglycerol-phosphate dehydratase (IGPDH), EC 4.2.1.19
   D-erythro-1-(Imidazol-4-yl)glycerol 3-phosphate -> H2O + 3-(Imidazol-4-yl)-2-oxopropyl phosphate  (cytosol)
   Genes: CLOINNGCF_964252475_16980

8. Histidinol-phosphate transaminase (HSTPT), EC 2.6.1.9
   L-Glutamate + 3-(Imidazol-4-yl)-2-oxopropyl phosphate -> 2-Oxoglutarate + L-Histidinol phosphate  (cytosol)
   Genes: CLOINNGCF_964252475_16975

9. Histidinol-phosphatase (HISTP), EC 3.1.3.15
   H2O + L-Histidinol phosphate -> L-Histidinol + Phosphate  (cytosol)
   Genes: CLOINNGCF_964252475_07160 or CLOINNGCF_964252475_12925 or CLOINNGCF_964252475_16980 or CLOINNGCF_964252475_17265

10. Histidinol dehydrogenase (HISTD), EC 1.1.1.23
   H2O + L-Histidinol + 2 NAD+ -> 3 H+ + L-Histidine + 2 NADH  (cytosol)
   Genes: CLOINNGCF_964252475_16970

Genes: CLOINNGCF_964252475_16965, CLOINNGCF_964252475_16970, CLOINNGCF_964252475_07160, CLOINNGCF_964252475_12925, CLOINNGCF_964252475_16980, CLOINNGCF_964252475_17265, CLOINNGCF_964252475_16975, CLOINNGCF_964252475_16995, CLOINNGCF_964252475_16985, CLOINNGCF_964252475_17000, CLOINNGCF_964252475_17005, CLOINNGCF_964252475_16990, CLOINNGCF_964252475_20190